AGORA2 Escherichia coli KTE211: Methane metabolism
Organism: Escherichia coli KTE211
5 reactions and 6 genes.

1. 6-phospho-3-hexuloisomerase (6P3HXI), EC 5.3.1.27
   D-arabino-6-Phospho-hex-3-ulose <-> D-Fructose 6-phosphate  (cytosol)
   Genes: WP_000339043.1 or (A15W_RS02690 or WP_001149592.1)

2. alpha,beta-Dihydroxyethyl-TPP:formaldehyde glycolaldehydetransferase (FALDGAT)
   alpha,beta-Dihydroxyethyl-ThDP + formaldehyde <-> glycerone + H+ + Thiamine diphosphate  (cytosol)
   Genes: WP_000006816.1

3. D-Xylulose-5-phosphate:formaldehyde glycolaldehydetransferase (X5PGAT)
   formaldehyde + D-xylulose 5-phosphate(2-) <-> glycerone + Glyceraldehyde 3-phosphate  (cytosol)
   Genes: WP_000006816.1

4. formaldehyde dehydrogenase (FALDH2), EC 1.1.1, 1.1.1.284
   hydroxymethylglutathione + NAD+ <-> S-formylglutathionate(1-) + H+ + NADH  (cytosol)
   Genes: WP_000842109.1 or A15W_RS18225

5. S-(hydroxymethyl)glutathione:NADP+ oxidoreductase (SHMGTyOX), EC 1.1.1.284
   S-(hydroxymethyl)glutathione(1-) + NADP+ <-> S-formylglutathionate(1-) + H+ + NADPH  (cytosol)
   Genes: WP_000842109.1 or A15W_RS18225